A KEGG organism pathway
Organism: Marinobacter sp. CP1 (Prokaryotes > Bacteria > other Gammaproteobacteria > Marinobacter)
Genes are placed on KEGG's reference pathway by orthology. The organism may not use every step.
Only part of this genome's gene assignments is listed here. (part 8 of 8)

Further reactions:
* D-Glucose 6-phosphate <=> D-Fructose 6-phosphate (R00771, EC 5.3.1.9). Catalysed by glucose-6-phosphate isomerase: ACP86_12745.
* Glutathione <=> Cys-Gly. Glutathione + H2O <=> Cys-Gly + L-Glutamate (R00494, EC 3.4.19.13). Catalysed by gamma-glutamyltranspeptidase / glutathione hydrolase: ggt (ACP86_17800).
* Cys-Gly <=> Glycine + L-Cysteine. Cys-Gly + H2O <=> L-Cysteine + Glycine (R00899, EC 3.4.11.1, 3.4.11.2). Catalysed by leucyl aminopeptidase: ACP86_17580; aminopeptidase N: pepN (ACP86_16290).
* Glutathione <=> (5-L-Glutamyl)-L-amino acid. Glutathione + L-Amino acid <=> Cys-Gly + (5-L-Glutamyl)-L-amino acid (R01262, EC 2.3.2.2). Catalysed by gamma-glutamyltranspeptidase / glutathione hydrolase: ggt.
* Glutathione <=> R-S-Glutathione. RX + Glutathione <=> Halide + R-S-Glutathione (R03522, EC 2.5.1.18). Catalysed by glutathione S-transferase: ACP86_04270, ACP86_07025, ACP86_07370, ACP86_18145.
* R-S-Glutathione <=> R-S-Cysteinylglycine. R-S-Glutathione + H2O <=> R-S-Cysteinylglycine + L-Glutamate (R03916, EC 2.3.2.2). Catalysed by gamma-glutamyltranspeptidase / glutathione hydrolase: ggt.
* R-S-Cysteinylglycine <=> S-Substituted L-cysteine. R-S-Cysteinylglycine + H2O <=> S-Substituted L-cysteine + Glycine (R04951, EC 3.4.11.1, 3.4.11.2). Catalysed by leucyl aminopeptidase: ACP86_17580; aminopeptidase N: pepN.
* Glutathione disulfide <=> Glutathione. 2 Glutathione + NADP+ <=> Glutathione disulfide + NADPH + H+ (R00115, EC 1.8.1.7). Catalysed by glutathione reductase (NADPH): ACP86_20695.
* Glutathione <=> 5-Oxoproline + Cys-Gly. Glutathione <=> Cys-Gly + 5-Oxoproline (R11861, EC 4.3.2.7). Catalysed by glutathione-specific gamma-glutamylcyclotransferase: ACP86_08400.
* Glutathione disulfide <=> Glutathione. Hydrogen peroxide + 2 Glutathione <=> Glutathione disulfide + 2 H2O (R00274, EC 1.11.1.9). Catalysed by glutathione peroxidase: ACP86_00615, ACP86_10930.
* Glutathione disulfide <=> Glutathione. 2 Glutathione + ROOH <=> Glutathione disulfide + H2O + ROH (R12578, EC 1.11.1.27). Catalysed by glutaredoxin/glutathione-dependent peroxiredoxin: ACP86_08555.
* Nitroalkane <=> Nitrite. Ethylnitronate + Oxygen + Reduced FMN <=> Acetaldehyde + Nitrite + FMN + H2O (R00025, EC 1.13.12.16). Catalysed by nitronate monooxygenase: ACP86_04705, ACP86_19490.
* Peptide <=> L-Proline. Peptide + H2O <=> L-Proline + Peptide (R00135, EC 3.4.11.5). Catalysed by proline iminopeptidase: ACP86_13260.
* (R)-Malate <=> Pyruvate. (R)-Malate + NAD+ <=> Pyruvate + CO2 + NADH + H+ (R00215, EC 1.1.1.83). Catalysed by tartrate dehydrogenase/decarboxylase / D-malate dehydrogenase: ACP86_15200.
* 4-Hydroxy-2-oxoglutarate <=> Glyoxylate. 4-Hydroxy-2-oxoglutarate <=> Pyruvate + Glyoxylate (R00470, EC 4.1.3.42). Catalysed by 2-dehydro-3-deoxyphosphogluconate aldolase / (4S)-4-hydroxy-2-oxoglutarate aldolase: ACP86_01025.
* L-Asparagine <=> L-Aspartate. L-Asparagine + H2O <=> L-Aspartate + Ammonia (R00485, EC 3.5.1.1). Catalysed by L-asparaginase: ACP86_07340.
* Formamide <=> Ammonia. Formamide + H2O <=> Formate + Ammonia (R00524, EC 3.5.1.49). Catalysed by formamidase: ACP86_08670.
* L-Asparagine <=> L-Aspartate. ATP + L-Aspartate + L-Glutamine + H2O <=> AMP + Diphosphate + L-Asparagine + L-Glutamate (R00578, EC 6.3.5.4). Catalysed by asparagine synthase (glutamine-hydrolysing): ACP86_02315.
* ITP <=> IMP. ITP + H2O <=> IMP + Diphosphate (R00720, EC 3.6.1.66). Catalysed by XTP/dITP diphosphohydrolase: ACP86_12530; nucleoside triphosphate diphosphatase: ACP86_15080.
* ITP <=> IDP. ATP + IDP <=> ADP + ITP (R00722, EC 2.7.4.6). Catalysed by nucleoside-diphosphate kinase: ACP86_18455.
* Ethanol <=> Acetaldehyde. Ethanol + NADP+ <=> Acetaldehyde + NADPH + H+ (R00746, EC 1.1.1.2). Catalysed by alcohol dehydrogenase (NADP+): ACP86_16130.
* Ethanol <=> Acetaldehyde. Ethanol + NAD+ <=> Acetaldehyde + NADH + H+ (R00754, EC 1.1.1.1). Catalysed by alcohol dehydrogenase: ACP86_17955; S-(hydroxymethyl)glutathione dehydrogenase / alcohol dehydrogenase: ACP86_10755; alcohol dehydrogenase, propanol-preferring: ACP86_19570.
* ADP-ribose <=> D-Ribose 5-phosphate. ADP-ribose + H2O <=> AMP + D-Ribose 5-phosphate (R01054, EC 3.6.1.13, 3.6.1.-). Catalysed by ADP-ribose diphosphatase: nudF (ACP86_13380).
* O-Acetyl-L-homoserine <=> L-Homocysteine. O-Acetyl-L-homoserine + Hydrogen sulfide <=> L-Homocysteine + Acetate (R01287, EC 2.5.1.49). Catalysed by O-acetylhomoserine (thiol)-lyase: ACP86_14610.
* Acyl-[acyl-carrier protein] <=> trans-2,3-Dehydroacyl-[acyl-carrier protein]. Acyl-[acyl-carrier protein] + NADP+ <=> trans-2,3-Dehydroacyl-[acyl-carrier protein] + NADPH + H+ (R01404, EC 1.3.1.10). Catalysed by enoyl-[acyl-carrier protein] reductase I: ACP86_21440.
* 5-Methylcytosine <=> Thymine. 5-Methylcytosine + H2O <=> Thymine + Ammonia (R01411, EC 3.5.4.1). Catalysed by cytosine/creatinine deaminase: ACP86_11315.
* Cob(I)alamin <=> Cobamide coenzyme. ATP + Cob(I)alamin <=> Triphosphate + Cobamide coenzyme (R01492, EC 2.5.1.17). Catalysed by cob(I)alamin adenosyltransferase: ACP86_17560.
* Deoxycytidine <=> dCMP. dCMP + H2O <=> Deoxycytidine + Orthophosphate (R01664, EC 3.1.3.5, 3.1.3.89). Catalysed by 5'/3'-nucleotidase: ACP86_10375, ACP86_17405; 5'-deoxynucleotidase: ACP86_10055.
* Pyridoxal <=> Pyridoxamine. Pyridoxamine + H2O + Oxygen <=> Pyridoxal + Ammonia + Hydrogen peroxide (R01710, EC 1.4.3.5). Catalysed by pyridoxamine 5'-phosphate oxidase: ACP86_10035.
* Pyridoxal <=> Pyridoxine. Pyridoxine + Oxygen <=> Pyridoxal + Hydrogen peroxide (R01711, EC 1.4.3.5). Catalysed by pyridoxamine 5'-phosphate oxidase: ACP86_10035.
* (R)-S-Lactoylglutathione <=> (R)-Lactate. (R)-S-Lactoylglutathione + H2O <=> Glutathione + (R)-Lactate (R01736, EC 3.1.2.6). Catalysed by hydroxyacylglutathione hydrolase: ACP86_16835, ACP86_21410.
* O-Acetyl-L-homoserine <=> L-Homoserine. Acetyl-CoA + L-Homoserine <=> CoA + O-Acetyl-L-homoserine (R01776, EC 2.3.1.31). Catalysed by homoserine O-acetyltransferase/O-succinyltransferase: ACP86_06390, metX.
* O-Acetyl-L-homoserine <=> L-Homocysteine. O-Acetyl-L-homoserine + Thiosulfate + Thioredoxin + H+ <=> L-Homocysteine + Sulfite + Thioredoxin disulfide + Acetate (R02026). Catalysed by O-acetylhomoserine (thiol)-lyase: ACP86_14610.
* Imidazole-4-acetaldehyde <=> Imidazole-4-acetate. Imidazole-4-acetaldehyde + NAD+ + H2O <=> Imidazole-4-acetate + NADH + H+ (R04065, EC 1.2.1.3). Catalysed by aldehyde dehydrogenase (NAD+): ACP86_10465, ACP86_20375.
* Arachidonate <=> Phosphatidylcholine. Phosphatidylcholine + H2O <=> 1-Acyl-sn-glycero-3-phosphocholine + Arachidonate (R01317, EC 3.1.1.4). Catalysed by phospholipase A1/A2: ACP86_12150; TAG lipase / steryl ester hydrolase / phospholipase A2 / LPA acyltransferase: ACP86_21670.
* Nicotinamide-beta-riboside <=> Nicotinamide D-ribonucleotide. Nicotinamide D-ribonucleotide + H2O <=> Nicotinamide-beta-riboside + Orthophosphate (R02323, EC 3.1.3.5). Catalysed by 5'/3'-nucleotidase: ACP86_10375, ACP86_17405.
* Nicotinamide D-ribonucleotide <=> NAD+. NAD+ + H2O <=> AMP + Nicotinamide D-ribonucleotide (R00103, EC 3.6.1.22, 3.6.1.9). Catalysed by NAD+ diphosphatase: ACP86_15130; nucleoside triphosphate diphosphatase: ACP86_15080.
* Nicotinamide D-ribonucleotide <=> NAD+. ATP + Nicotinamide D-ribonucleotide <=> Diphosphate + NAD+ (R00137, EC 2.7.7.18). Catalysed by nicotinate-nucleotide adenylyltransferase: ACP86_14420.
* Nicotinamide D-ribonucleotide <=> Nicotinate D-ribonucleotide. Nicotinamide D-ribonucleotide + H2O <=> Nicotinate D-ribonucleotide + Ammonia (R02322, EC 3.5.1.42). Catalysed by nicotinamide-nucleotide amidase: ACP86_16200.
* Deoxyuridine <=> dUMP. dUMP + H2O <=> Deoxyuridine + Orthophosphate (R02102, EC 3.1.3.5, 3.1.3.89). Catalysed by 5'/3'-nucleotidase: ACP86_10375, ACP86_17405; 5'-deoxynucleotidase: ACP86_10055.
* Deoxyuridine <=> Uracil. Deoxyuridine + Orthophosphate <=> Uracil + 2-Deoxy-D-ribose 1-phosphate (R02484, EC 2.4.2.4). Catalysed by thymidine phosphorylase: ACP86_11745.
* (R)-Lactaldehyde <=> Methylglyoxal. (R)-Lactaldehyde + NAD+ <=> Methylglyoxal + NADH + H+ (R02527, EC 1.1.1.79). Catalysed by glyoxylate/hydroxypyruvate reductase: ACP86_10435.
* (R)-S-Lactoylglutathione <=> Methylglyoxal. (R)-S-Lactoylglutathione <=> Glutathione + Methylglyoxal (R02530, EC 4.4.1.5). Catalysed by lactoylglutathione lyase: ACP86_04655, ACP86_09505, ACP86_16650.
* beta-D-Fructose 6-phosphate <=> alpha-D-Glucose 6-phosphate. alpha-D-Glucose 6-phosphate <=> beta-D-Fructose 6-phosphate (R02740, EC 5.3.1.9). Catalysed by glucose-6-phosphate isomerase: ACP86_12745.
* 3-Oxoacyl-[acyl-carrier protein] <=> (3R)-3-Hydroxyacyl-[acyl-carrier protein]. (3R)-3-Hydroxyacyl-[acyl-carrier protein] + NADP+ <=> 3-Oxoacyl-[acyl-carrier protein] + NADPH + H+ (R02767, EC 1.1.1.100). Catalysed by 3-oxoacyl-[acyl-carrier protein] reductase: fabG.
* (3R)-3-Hydroxyacyl-[acyl-carrier protein] <=> trans-2,3-Dehydroacyl-[acyl-carrier protein]. (3R)-3-Hydroxyacyl-[acyl-carrier protein] <=> trans-2,3-Dehydroacyl-[acyl-carrier protein] + H2O (R10208, EC 4.2.1.59). Catalysed by 3-hydroxyacyl-[acyl-carrier protein] dehydratase / trans-2-decenoyl-[acyl-carrier protein] isomerase: ACP86_05290; 3-hydroxyacyl-[acyl-carrier-protein] dehydratase: ACP86_16760.
* UDP-N-acetylmuramoyl-L-alanine <=> UDP-N-acetylmuramoyl-L-alanyl-D-glutamate. ATP + UDP-N-acetylmuramoyl-L-alanine + D-Glutamate <=> ADP + Orthophosphate + UDP-N-acetylmuramoyl-L-alanyl-D-glutamate (R02783, EC 6.3.2.9). Catalysed by UDP-N-acetylmuramoylalanine--D-glutamate ligase: murD (ACP86_14230).
* UDP-N-acetylmuramoyl-L-alanyl-gamma-D-glutamyl-L-lysine <=> UDPMurNAc(oyl-L-Ala-D-gamma-Glu-L-Lys-D-Ala-D-Ala). ATP + UDP-N-acetylmuramoyl-L-alanyl-gamma-D-glutamyl-L-lysine + D-Alanyl-D-alanine <=> ADP + Orthophosphate + UDPMurNAc(oyl-L-Ala-D-gamma-Glu-L-Lys-D-Ala-D-Ala) (R04573, EC 6.3.2.10). Catalysed by UDP-N-acetylmuramoyl-tripeptide--D-alanyl-D-alanine ligase: ACP86_14220.
* UDPMurNAc(oyl-L-Ala-D-gamma-Glu-L-Lys-D-Ala-D-Ala) <=> MurAc(oyl-L-Ala-D-gamma-Glu-L-Lys-D-Ala-D-Ala)-diphospho-undecaprenol. UDPMurNAc(oyl-L-Ala-D-gamma-Glu-L-Lys-D-Ala-D-Ala) + di-trans,poly-cis-Undecaprenyl phosphate <=> UMP + MurAc(oyl-L-Ala-D-gamma-Glu-L-Lys-D-Ala-D-Ala)-diphospho-undecaprenol (R05629, EC 2.7.8.13). Catalysed by phospho-N-acetylmuramoyl-pentapeptide-transferase: ACP86_14225.
* MurAc(oyl-L-Ala-D-gamma-Glu-L-Lys-D-Ala-D-Ala)-diphospho-undecaprenol <=> Undecaprenyl-diphospho-N-acetylmuramoyl-(N-acetylglucosamine)-L-alanyl-gamma-D-glutamyl-L-lysyl-D-alanyl-D-alanine. MurAc(oyl-L-Ala-D-gamma-Glu-L-Lys-D-Ala-D-Ala)-diphospho-undecaprenol + UDP-N-acetyl-alpha-D-glucosamine <=> Undecaprenyl-diphospho-N-acetylmuramoyl-(N-acetylglucosamine)-L-alanyl-gamma-D-glutamyl-L-lysyl-D-alanyl-D-alanine + UDP (R05662, EC 2.4.1.227). Catalysed by UDP-N-acetylglucosamine--N-acetylmuramyl-(pentapeptide) pyrophosphoryl-undecaprenol N-acetylglucosamine transferase: murG.
* XTP <=> Xanthosine 5'-phosphate. XTP + H2O <=> Xanthosine 5'-phosphate + Diphosphate (R02720, EC 3.6.1.66). Catalysed by XTP/dITP diphosphohydrolase: ACP86_12530.
* Pantetheine <=> Pantetheine 4'-phosphate. ATP + Pantetheine <=> ADP + Pantetheine 4'-phosphate (R02971, EC 2.7.1.33). Catalysed by type III pantothenate kinase: ACP86_12975.
* UDP-N-acetylmuramoyl-L-alanine <=> UDP-N-acetylmuramate. ATP + UDP-N-acetylmuramate + L-Alanine <=> ADP + Orthophosphate + UDP-N-acetylmuramoyl-L-alanine (R03193, EC 6.3.2.8). Catalysed by UDP-N-acetylmuramate--alanine ligase: murC (ACP86_14245).
* 4-Trimethylammoniobutanal <=> 4-Trimethylammoniobutanoate. 4-Trimethylammoniobutanal + NAD+ + H2O <=> 4-Trimethylammoniobutanoate + NADH + H+ (R03283, EC 1.2.1.3). Catalysed by aldehyde dehydrogenase (NAD+): ACP86_10465, ACP86_20375.
* 3'-AMP <=> Adenosine. 3'-AMP + H2O <=> Adenosine + Orthophosphate (R01562, EC 3.1.3.6). Catalysed by 5'/3'-nucleotidase: ACP86_10375, ACP86_17405.
* 3'-UMP <=> Uridine. 3'-UMP + H2O <=> Uridine + Orthophosphate (R01877, EC 3.1.3.6). Catalysed by 5'/3'-nucleotidase: ACP86_10375, ACP86_17405.
* Cyanate <=> Carbamate. Cyanate + H+ + HCO3- <=> CO2 + Carbamate (R03546, EC 4.2.1.104). Catalysed by cyanate lyase: ACP86_16045.
* Carbamate <=> Carbamoyl phosphate. ATP + Carbamate <=> ADP + Carbamoyl phosphate (R01395, EC 2.7.2.2, 6.3.5.5). Catalysed by carbamate kinase: ACP86_10660; carbamoyl-phosphate synthase large subunit: carB; carbamoyl-phosphate synthase small subunit: ACP86_05895.
* L-Selenocysteine <=> L-Alanine + Hydrogen selenide. L-Selenocysteine + Reduced acceptor <=> Hydrogen selenide + L-Alanine + Acceptor (R03599, EC 4.4.1.16). Catalysed by cysteine desulfurase / selenocysteine lyase: ACP86_05325.
* Hydrogen selenide <=> Selenophosphoric acid. ATP + Hydrogen selenide + H2O <=> AMP + Selenophosphoric acid + Orthophosphate (R03595, EC 2.7.9.3). Catalysed by selenide, water dikinase: ACP86_20995.
* Linoleate <=> Phosphatidylcholine. Phosphatidylcholine + H2O <=> 1-Acyl-sn-glycero-3-phosphocholine + Linoleate (R07064, EC 3.1.1.4). Catalysed by phospholipase A1/A2: ACP86_12150; TAG lipase / steryl ester hydrolase / phospholipase A2 / LPA acyltransferase: ACP86_21670.
* Glutaminyl-tRNA <=> L-Glutamine. ATP + L-Glutamine + tRNA(Gln) <=> AMP + Diphosphate + Glutaminyl-tRNA (R03652, EC 6.1.1.18). Catalysed by glutaminyl-tRNA synthetase: ACP86_01110.
* Phylloquinone <=> Phylloquinol. Phylloquinone + NADH + H+ <=> Phylloquinol + NAD+ (R03816, EC 1.6.5.2). Catalysed by NAD(P)H dehydrogenase (quinone): ACP86_05215, ACP86_17340.
* Glutaminyl-tRNA <=> L-Glutamyl-tRNA(Gln). Glutaminyl-tRNA + L-Glutamate + Orthophosphate + ADP <=> L-Glutamyl-tRNA(Gln) + L-Glutamine + ATP + H2O (R03905, EC 6.3.5.7). Catalysed by aspartyl-tRNA(Asn)/glutamyl-tRNA(Gln) amidotransferase subunit A: ACP86_02650; aspartyl-tRNA(Asn)/glutamyl-tRNA(Gln) amidotransferase subunit B: gatB (ACP86_02655); aspartyl-tRNA(Asn)/glutamyl-tRNA(Gln) amidotransferase subunit C: ACP86_02645.
* 3'-CMP <=> Cytidine. 3'-CMP + H2O <=> Cytidine + Orthophosphate (R02370, EC 3.1.3.6). Catalysed by 5'/3'-nucleotidase: ACP86_10375, ACP86_17405.
* 2-Hydroxyglutarate <=> 2-Hydroxyglutaryl-CoA. Acetyl-CoA + 2-Hydroxyglutarate <=> Acetate + 2-Hydroxyglutaryl-CoA (R04000, EC 2.8.3.12). Catalysed by glutaconate CoA-transferase, subunit A: ACP86_11955; glutaconate CoA-transferase, subunit B: ACP86_11950.
* 3-Hydroxyisovaleryl-CoA <=> 3-Methylcrotonyl-CoA. 3-Hydroxyisovaleryl-CoA <=> 3-Methylcrotonyl-CoA + H2O (R04137, EC 4.2.1.17). Catalysed by enoyl-CoA hydratase: ACP86_11285, ACP86_20295; 3-hydroxyacyl-CoA dehydrogenase / enoyl-CoA hydratase / 3-hydroxybutyryl-CoA epimerase: ACP86_17150; 3-hydroxyacyl-CoA dehydrogenase / enoyl-CoA hydratase / 3-hydroxybutyryl-CoA epimerase / enoyl-CoA isomerase: fadB.
* (2S,3S)-3-Hydroxy-2-methylbutanoyl-CoA <=> 2-Methylacetoacetyl-CoA. (2S,3S)-3-Hydroxy-2-methylbutanoyl-CoA + NAD+ <=> 2-Methylacetoacetyl-CoA + NADH + H+ (R04203, EC 1.1.1.35). Catalysed by 3-hydroxyacyl-CoA dehydrogenase / enoyl-CoA hydratase / 3-hydroxybutyryl-CoA epimerase: ACP86_17150; 3-hydroxyacyl-CoA dehydrogenase / enoyl-CoA hydratase / 3-hydroxybutyryl-CoA epimerase / enoyl-CoA isomerase: fadB.
* (2S,3S)-3-Hydroxy-2-methylbutanoyl-CoA <=> 2-Methylbut-2-enoyl-CoA. (2S,3S)-3-Hydroxy-2-methylbutanoyl-CoA <=> 2-Methylbut-2-enoyl-CoA + H2O (R04204, EC 4.2.1.17). Catalysed by enoyl-CoA hydratase: ACP86_11285, ACP86_20295; 3-hydroxyacyl-CoA dehydrogenase / enoyl-CoA hydratase / 3-hydroxybutyryl-CoA epimerase: ACP86_17150; 3-hydroxyacyl-CoA dehydrogenase / enoyl-CoA hydratase / 3-hydroxybutyryl-CoA epimerase / enoyl-CoA isomerase: fadB.
* 2-Methylbut-2-enoyl-CoA <=> (S)-2-Methylbutanoyl-CoA. (S)-2-Methylbutanoyl-CoA + Acceptor <=> 2-Methylbut-2-enoyl-CoA + Reduced acceptor (R03172, EC 1.3.8.7). Catalysed by acyl-CoA dehydrogenase: ACP86_06615, ACP86_10360, ACP86_15220, ACP86_19390, ACP86_19480, ACP86_19605.
* trans-3-Hydroxy-L-proline <=> 1-Pyrroline-2-carboxylate. trans-3-Hydroxy-L-proline <=> 1-Pyrroline-2-carboxylate + H2O (R04374, EC 4.2.1.77). Catalysed by trans-L-3-hydroxyproline dehydratase: ACP86_15690.
* 5-Hydroxyindoleacetaldehyde <=> 5-Hydroxyindoleacetate. 5-Hydroxyindoleacetaldehyde + NAD+ + H2O <=> 5-Hydroxyindoleacetate + H+ + NADH (R04903, EC 1.2.1.3). Catalysed by aldehyde dehydrogenase (NAD+): ACP86_10465, ACP86_20375.
* L-Selenocystathionine <=> Selenohomocysteine. L-Selenocystathionine + H2O <=> Selenohomocysteine + Ammonia + Pyruvate (R04941, EC 4.4.1.13). Catalysed by cysteine-S-conjugate beta-lyase: ACP86_08300.
* Selenohomocysteine <=> L-Selenomethionine. Selenohomocysteine + 5-Methyltetrahydropteroyltri-L-glutamate <=> L-Selenomethionine + Tetrahydropteroyltri-L-glutamate (R09365, EC 2.1.1.13, 2.1.1.14). Catalysed by 5-methyltetrahydrofolate--homocysteine methyltransferase: ACP86_21350; 5-methyltetrahydropteroyltriglutamate--homocysteine methyltransferase: ACP86_13395.
* L-Selenomethionine <=> Selenomethionyl-tRNA(Met). ATP + L-Selenomethionine + tRNA(Met) <=> AMP + Diphosphate + Selenomethionyl-tRNA(Met) (R04773, EC 6.1.1.10). Catalysed by methionyl-tRNA synthetase: metG (ACP86_17470).
* Guanosine 3'-phosphate <=> Guanosine. Guanosine 3'-phosphate + H2O <=> Guanosine + Orthophosphate (R02148, EC 3.1.3.6). Catalysed by 5'/3'-nucleotidase: ACP86_10375, ACP86_17405.
* Ethanol <=> Acetaldehyde. Ethanol + 2 Ferricytochrome c <=> 2 Ferrocytochrome c + Acetaldehyde + 2 H+ (R05198, EC 1.1.2.8). Catalysed by alcohol dehydrogenase (cytochrome c): ACP86_06410.
* trans-3-Chloroacrylic acid <=> trans-3-Chloroallyl aldehyde. trans-3-Chloroallyl aldehyde + H2O <=> trans-3-Chloroacrylic acid + 2 H+ (R05237, EC 1.2.1.3). Catalysed by aldehyde dehydrogenase (NAD+): ACP86_10465, ACP86_20375.
* trans-3-Chloroallyl aldehyde <=> trans-3-Chloro-2-propene-1-ol. trans-3-Chloro-2-propene-1-ol + NAD+ <=> trans-3-Chloroallyl aldehyde + NADH + H+ (R05233, EC 1.1.1.1). Catalysed by alcohol dehydrogenase: ACP86_17955; S-(hydroxymethyl)glutathione dehydrogenase / alcohol dehydrogenase: ACP86_10755; alcohol dehydrogenase, propanol-preferring: ACP86_19570.
* trans-3-Chloro-2-propene-1-ol <=> trans-1,3-Dichloropropene. trans-1,3-Dichloropropene + H2O <=> trans-3-Chloro-2-propene-1-ol + Hydrochloric acid (R05367, EC 3.8.1.5). Catalysed by haloalkane dehalogenase: ACP86_03560, ACP86_14360.
* cis-3-Chloroacrylic acid <=> cis-3-Chloroallyl aldehyde. cis-3-Chloroallyl aldehyde + H2O <=> cis-3-Chloroacrylic acid + 2 H+ (R05238, EC 1.2.1.3). Catalysed by aldehyde dehydrogenase (NAD+): ACP86_10465, ACP86_20375.
* cis-3-Chloroallyl aldehyde <=> cis-3-Chloro-2-propene-1-ol. cis-3-Chloro-2-propene-1-ol + NAD+ <=> cis-3-Chloroallyl aldehyde + NADH + H+ (R05234, EC 1.1.1.1). Catalysed by alcohol dehydrogenase: ACP86_17955; S-(hydroxymethyl)glutathione dehydrogenase / alcohol dehydrogenase: ACP86_10755; alcohol dehydrogenase, propanol-preferring: ACP86_19570.
* cis-3-Chloro-2-propene-1-ol <=> cis-1,3-Dichloropropene. cis-1,3-Dichloropropene + H2O <=> cis-3-Chloro-2-propene-1-ol + Hydrochloric acid (R05368, EC 3.8.1.5). Catalysed by haloalkane dehalogenase: ACP86_03560, ACP86_14360.
* Chloroacetic acid <=> Chloroacetaldehyde. Chloroacetaldehyde + NAD+ + H2O <=> Chloroacetic acid + NADH + H+ (R05286, EC 1.2.1.3). Catalysed by aldehyde dehydrogenase (NAD+): ACP86_10465, ACP86_20375.
* Chloroacetaldehyde <=> 2-Chloroethanol. 2-Chloroethanol + 2 Ferricytochrome c <=> Chloroacetaldehyde + 2 Ferrocytochrome c + 2 H+ (R05285, EC 1.1.2.8). Catalysed by alcohol dehydrogenase (cytochrome c): ACP86_06410.
* 2-Chloroethanol <=> 1,2-Dichloroethane. 1,2-Dichloroethane + H2O <=> 2-Chloroethanol + Hydrochloric acid (R05284, EC 3.8.1.5). Catalysed by haloalkane dehalogenase: ACP86_03560, ACP86_14360.
* Chloroacetic acid <=> Glycolate. Chloroacetic acid + H2O <=> Glycolate + Hydrochloric acid (R05287, EC 3.8.1.2). Catalysed by 2-haloacid dehalogenase: ACP86_08245.
* Adipyl-CoA <=> 5-Carboxy-2-pentenoyl-CoA. Adipyl-CoA + FAD <=> 5-Carboxy-2-pentenoyl-CoA + FADH2 (R06943, EC 1.3.99.-). Catalysed by acyl-CoA dehydrogenase: ACP86_19630.
* L-Allothreonine <=> Glycine. L-Allothreonine <=> Glycine + Acetaldehyde (R06171, EC 4.1.2.48). Catalysed by threonine aldolase: ACP86_03775, ACP86_04255.
* (R,R)-Tartaric acid <=> 2-Hydroxy-3-oxosuccinate. (R,R)-Tartaric acid + NAD+ <=> 2-Hydroxy-3-oxosuccinate + NADH + H+ (R06180, EC 1.1.1.93). Catalysed by tartrate dehydrogenase/decarboxylase / D-malate dehydrogenase: ACP86_15200.
* 1-(1-Alkenyl)-sn-glycero-3-phosphoethanolamine <=> O-1-Alk-1-enyl-2-acyl-sn-glycero-3-phosphoethanolamine. O-1-Alk-1-enyl-2-acyl-sn-glycero-3-phosphoethanolamine + H2O <=> 1-(1-Alkenyl)-sn-glycero-3-phosphoethanolamine + Carboxylate (R07379, EC 3.1.1.4). Catalysed by phospholipase A1/A2: ACP86_12150; TAG lipase / steryl ester hydrolase / phospholipase A2 / LPA acyltransferase: ACP86_21670.
* 2-Fluorobenzoate <=> 2-Fluorocyclohexadiene-cis,cis-1,2-diol-1-carboxylate. 2-Fluorobenzoate + NADH + H+ + Oxygen <=> 2-Fluorocyclohexadiene-cis,cis-1,2-diol-1-carboxylate + NAD+ (R08100, EC 1.14.12.10). Catalysed by benzoate/toluate 1,2-dioxygenase subunit alpha: ACP86_11985; benzoate/toluate 1,2-dioxygenase subunit beta: ACP86_11990.
* 3-Fluorobenzoate <=> 5-Fluorocyclohexadiene-cis,cis-1,2-diol-1-carboxylate. 3-Fluorobenzoate + NADH + H+ + Oxygen <=> 5-Fluorocyclohexadiene-cis,cis-1,2-diol-1-carboxylate + NAD+ (R08109, EC 1.14.12.10). Catalysed by benzoate/toluate 1,2-dioxygenase subunit alpha: ACP86_11985; benzoate/toluate 1,2-dioxygenase subunit beta: ACP86_11990.
* 5-Fluorocyclohexadiene-cis,cis-1,2-diol-1-carboxylate <=> 4-Fluorocatechol. 5-Fluorocyclohexadiene-cis,cis-1,2-diol-1-carboxylate + NAD+ <=> 4-Fluorocatechol + NADH + CO2 + H+ (R08112, EC 1.3.1.25). Catalysed by dihydroxycyclohexadiene carboxylate dehydrogenase: benD.
* 4-Fluorocatechol <=> 3-Fluoro-cis,cis-muconate. 4-Fluorocatechol + Oxygen <=> 3-Fluoro-cis,cis-muconate (R08115, EC 1.13.11.1). Catalysed by catechol 1,2-dioxygenase: ACP86_11980.
* 3-Fluoro-cis,cis-muconate <=> 4-Fluoromuconolactone (R08116, EC 5.5.1.1). Catalysed by muconate cycloisomerase: ACP86_11970.
* 4-Fluorobenzoate <=> 4-Fluorocyclohexadiene-cis,cis-1,2-diol-1-carboxylate. 4-Fluorobenzoate + NADH + H+ + Oxygen <=> 4-Fluorocyclohexadiene-cis,cis-1,2-diol-1-carboxylate + NAD+ (R08110, EC 1.14.12.10). Catalysed by benzoate/toluate 1,2-dioxygenase subunit alpha: ACP86_11985; benzoate/toluate 1,2-dioxygenase subunit beta: ACP86_11990.
* 4-Fluorocyclohexadiene-cis,cis-1,2-diol-1-carboxylate <=> 4-Fluorocatechol. 4-Fluorocyclohexadiene-cis,cis-1,2-diol-1-carboxylate + NAD+ <=> 4-Fluorocatechol + NADH + CO2 + H+ (R08113, EC 1.3.1.25). Catalysed by dihydroxycyclohexadiene carboxylate dehydrogenase: benD.
* Very-long-chain (3R)-3-hydroxyacyl-CoA <=> Very-long-chain trans-2,3-dehydroacyl-CoA. Very-long-chain (3R)-3-hydroxyacyl-CoA <=> Very-long-chain trans-2,3-dehydroacyl-CoA + H2O (R10827, EC 4.2.1.134). Catalysed by very-long-chain (3R)-3-hydroxyacyl-CoA dehydratase: ACP86_20830.
* (S)-2-Aminobutanoate <=> 2-Oxobutanoate. (S)-2-Aminobutanoate + 2-Oxoglutarate <=> 2-Oxobutanoate + L-Glutamate (R10991, EC 2.6.1.42). Catalysed by branched-chain amino acid aminotransferase: ACP86_13290.
* (S)-2-Aminobutanoate <=> gamma-L-Glutamyl-L-2-aminobutyrate. ATP + L-Glutamate + (S)-2-Aminobutanoate <=> ADP + Orthophosphate + gamma-L-Glutamyl-L-2-aminobutyrate (R10993, EC 6.3.2.2). Catalysed by glutamate---cysteine ligase: ACP86_12190.
* gamma-L-Glutamyl-L-2-aminobutyrate <=> Ophthalmate. ATP + gamma-L-Glutamyl-L-2-aminobutyrate + Glycine <=> ADP + Orthophosphate + Ophthalmate (R10994, EC 6.3.2.3). Catalysed by glutathione synthase: ACP86_08090.
* H. pylori KDO2-lipid IVA <=> Stearoyl-KDO2-lipid IVA. Octadecanoyl-[acyl-carrier protein] + H. pylori KDO2-lipid IVA <=> Stearoyl-KDO2-lipid IVA + Acyl-carrier protein (R12193, EC 2.3.1.-). Catalysed by Kdo2-lipid IVA lauroyltransferase/acyltransferase: ACP86_08495, ACP86_13330, ACP86_13360.
* Acyl-[acyl-carrier protein] <=> Acyl phosphate. Acyl-[acyl-carrier protein] + Orthophosphate <=> Acyl phosphate + Acyl-carrier protein (R12240, EC 2.3.1.274). Catalysed by phosphate acyltransferase: ACP86_01230.
* Acyl-[acyl-carrier protein] + Malonyl-[acyl-carrier protein] <=> 3-Oxoacyl-[acyl-carrier protein] + CO2 + Acyl-carrier protein (R02768, EC 2.3.1.179, 2.3.1.41). Catalysed by 3-oxoacyl-[acyl-carrier-protein] synthase I: ACP86_05295, ACP86_14580; 3-oxoacyl-[acyl-carrier-protein] synthase II: ACP86_01210.
* 1,3,4,6-Tetrachloro-1,4-cyclohexadiene + H2O <=> 2,4,5-Trichloro-2,5-cyclohexadiene-1-ol + Hydrochloric acid (R05369, EC 3.8.1.5). Catalysed by haloalkane dehalogenase: ACP86_03560, ACP86_14360.
* 2,4,5-Trichloro-2,5-cyclohexadiene-1-ol + H2O <=> 2,5-Dichloro-2,5-cyclohexadiene-1,4-diol + Hydrochloric acid (R05370, EC 3.8.1.5). Catalysed by haloalkane dehalogenase: ACP86_03560, ACP86_14360.

Other genes on the map:
* ACP86_00680: cbb3-type cytochrome c oxidase subunit I [K00404; EC 7.1.1.9]
* ACP86_14150: ubiquinol-cytochrome C reductase [K00411; EC 7.1.1.8]
* ACP86_14155: cytochrome B [K00412]
* ACP86_08000: aminotransferase [K00507; EC 1.14.19.1]
* ACP86_21225: stearoyl-CoA 9-desaturase [K00507; EC 1.14.19.1]
* ACP86_09020: ATP synthase F0F1 subunit A [K02108]
* ACP86_09000: ATP F0F1 synthase subunit alpha [K02111; EC 7.1.2.2, 7.2.2.1]
* ACP86_08990: ATP synthase F0F1 subunit beta [K02112; EC 7.1.2.2, 7.2.2.1]
* ACP86_08985: ATP synthase F0F1 subunit epsilon [K02114]
* ACP86_09600: cytochrome oxidase subunit I [K02274; EC 7.1.1.9]
* ACP86_09595: cytochrome B559 subunit alpha [K02275; EC 7.1.1.9]
* ACP86_09610: MFS transporter [K02276; EC 7.1.1.9]
* ACP86_13325: glycosyl transferase [K02847; EC 2.4.99.26]
* ACP86_14210: cell division protein [K03587; EC 3.4.16.4]
* ACP86_04195: peptidoglycan transglycosylase [K03814; EC 2.4.99.28]
* ACP86_09885: NADH dehydrogenase [K03885; EC 1.6.5.9]
* ACP86_12820: penicillin-binding protein [K05365; EC 2.4.99.28, 3.4.16.4]
* ACP86_13470: peptidase [K05366; EC 2.4.99.28, 3.4.16.4]
* ACP86_14435: penicillin-binding protein 2 [K05515; EC 3.4.16.4]
* ACP86_14450: D-alanyl-D-alanine carboxypeptidase [K07258; EC 3.4.16.4]
* ACP86_15260: D-alanyl-D-alanine carboxypeptidase [K07259; EC 3.4.16.4, 3.4.21.-]

Name of this pathway: Metabolic pathways - Marinobacter sp. CP1
KEGG pathway mari01100

Modules complete in this genome:
* Valine/isoleucine biosynthesis, pyruvate => valine / 2-oxobutanoate => isoleucine (M00019)
* Serine biosynthesis, glycerate-3P => serine (M00020)
* Cysteine biosynthesis, serine => cysteine (M00021)
* Shikimate pathway, phosphoenolpyruvate + erythrose-4P => chorismate (M00022)
* Tryptophan biosynthesis, chorismate => tryptophan (M00023)
* GABA (gamma-Aminobutyrate) shunt (M00027)
* Tetrahydrofolate biosynthesis, GTP => THF (M00126)
* Histidine biosynthesis, PRPP => histidine (M00026)
* De novo purine biosynthesis, PRPP + glutamine => IMP (M00048)
* Adenine ribonucleotide biosynthesis, IMP => ADP,ATP (M00049)
* Guanine ribonucleotide biosynthesis, IMP => GDP,GTP (M00050)
* Pyrimidine ribonucleotide biosynthesis, UMP => UDP/UTP,CDP/CTP (M00052)
* Cytochrome c oxidase, cbb3-type (M00156)
* Ectoine biosynthesis, aspartate => ectoine (M00033)
* Deoxyribonucleotide biosynthesis, ADP/GDP/CDP/UDP => dATP/dGTP/dCTP/dUTP (M00053)
* Leucine degradation, leucine => acetoacetate + acetyl-CoA (M00036)
* beta-Oxidation, acyl-CoA synthesis (M00086)
* CMP-KDO biosynthesis, ribulose-5P => CMP-KDO (M00063)
* C1-unit interconversion, prokaryotes (M00140)
* Succinate dehydrogenase, prokaryotes (M00149)
* Citrate cycle, first carbon oxidation, oxaloacetate => 2-oxoglutarate (M00010)
* Citrate cycle, second carbon oxidation, 2-oxoglutarate => oxaloacetate (M00011)
* Glycolysis, core module involving three-carbon compounds (M00002)
* PRPP biosynthesis, ribose-5P => PRPP (M00005)
* Glycolysis (Embden-Meyerhof pathway), glucose => pyruvate (M00001)
* NAD biosynthesis, aspartate => quinolinate => NAD (M00115)
* Ubiquinone biosynthesis, prokaryotes, chorismate (+ polyprenyl-PP) => ubiquinol (M00117)
* Glutathione biosynthesis, glutamate => glutathione (M00118)
* Pentose phosphate pathway, non-oxidative phase, fructose-6P => ribose-5P (M00007)
* Entner-Doudoroff pathway, glucose-6P => glyceraldehyde-3P + pyruvate (M00008)
* Proline biosynthesis, glutamate => proline (M00015)
* Lysine biosynthesis, succinyl-DAP pathway, aspartate => lysine (M00016)
* Threonine biosynthesis, aspartate => homoserine => threonine (M00018)
* Coenzyme A biosynthesis, pantothenate => CoA (M00120)
* Heme biosynthesis, plants and bacteria, glutamate => heme (M00121)
* Biotin biosynthesis, pimeloyl-ACP/CoA => biotin (M00123)
* Pyridoxal phosphate biosynthesis, erythrose-4P => pyridoxal-P (M00124)
* Cytochrome bc1 complex respiratory unit (M00151)
* Cytochrome c oxidase, prokaryotes (M00155)
* UDP-Glc biosynthesis, Glc => UDP-Glc (M00549)
* Dissimilatory nitrate reduction, nitrate => ammonia (M00530)
* Benzoate degradation, benzoate => catechol / methylbenzoate => methylcatechol (M00551)
* Catechol ortho-cleavage, catechol => 3-oxoadipate (M00568)
* Isoleucine biosynthesis, threonine => 2-oxobutanoate => isoleucine (M00570)
* Pimeloyl-ACP biosynthesis, BioC-BioH pathway, malonyl-ACP => pimeloyl-ACP (M00572)
* F-type ATPase, prokaryotes and chloroplasts (M00157)
* Phosphate acetyltransferase-acetate kinase pathway, acetyl-CoA => acetate (M00579)
* Leucine biosynthesis, 2-oxoisovalerate => 2-oxoisocaproate (M00432)
* Fatty acid biosynthesis, initiation (M00082)
* Fatty acid biosynthesis, elongation (M00083)
* Pyruvate oxidation, pyruvate => acetyl-CoA (M00307)
* beta-Oxidation (M00087)
* Phosphatidylethanolamine (PE) biosynthesis, PA => PS => PE (M00093)
* Arginine biosynthesis, ornithine => arginine (M00844)
* Glycogen biosynthesis, glucose-1P => glycogen/starch (M00854)
* Arginine succinyltransferase pathway, arginine => glutamate (M00879)
* Lipoic acid biosynthesis, plants and bacteria, octanoyl-ACP => dihydrolipoyl-E2/H (M00881)
* Molybdenum cofactor biosynthesis, GTP => molybdenum cofactor (M00880)
* Pyrimidine deoxyribonucleotide biosynthesis, UDP => dTTP (M00938)
* Proline degradation, proline => glutamate (M00970)
* UDP-GlcNAc biosynthesis, prokaryotes, Fru-6P => UDP-GlcNAc (M00909)
* UDP-MurNAc biosynthesis, Fru-6P => UDP-MurNAc (M00995)
* UDP-GlcA/GalA biosynthesis, UDP-Glc => UDP-GlcA => UDP-GalA (M00999)
* UDP-ManNAc3NAcA biosynthesis, UDP-GlcNAc => UDP-ManNAc3NAcA (M01035)
* Methylcitrate cycle (M00982)

Related pathways:
* Glycolysis / Gluconeogenesis; Citrate cycle (TCA cycle); Pentose phosphate pathway; Pentose and glucuronate interconversions; Fructose and mannose metabolism; Galactose metabolism; Ascorbate and aldarate metabolism; Fatty acid biosynthesis; Fatty acid degradation; Ubiquinone and other terpenoid-quinone biosynthesis; Oxidative phosphorylation; Arginine biosynthesis; Purine metabolism; Pyrimidine metabolism; Alanine, aspartate and glutamate metabolism; Glycine, serine and threonine metabolism; Monobactam biosynthesis; Cysteine and methionine metabolism; Valine, leucine and isoleucine degradation; Valine, leucine and isoleucine biosynthesis; Lysine biosynthesis; Lysine degradation; Arginine and proline metabolism; Carbapenem biosynthesis; Histidine metabolism; Tyrosine metabolism; Phenylalanine metabolism; Chlorocyclohexane and chlorobenzene degradation; Benzoate degradation; Fluorobenzoate degradation; Tryptophan metabolism; Phenylalanine, tyrosine and tryptophan biosynthesis; Novobiocin biosynthesis; beta-Alanine metabolism; Taurine and hypotaurine metabolism; Selenocompound metabolism; Cyanoamino acid metabolism; D-Amino acid metabolism; Glutathione metabolism; Starch and sucrose metabolism; Amino sugar and nucleotide sugar metabolism; Streptomycin biosynthesis; Lipopolysaccharide biosynthesis; O-Antigen nucleotide sugar biosynthesis; Exopolysaccharide biosynthesis; Peptidoglycan biosynthesis; Teichoic acid biosynthesis; Glycerolipid metabolism; Inositol phosphate metabolism; Glycerophospholipid metabolism; Ether lipid metabolism; alpha-Linolenic acid metabolism; Pyruvate metabolism; Xylene degradation; Toluene degradation; Chloroalkane and chloroalkene degradation; Naphthalene degradation; Aminobenzoate degradation; Glyoxylate and dicarboxylate metabolism; Nitrotoluene degradation; Propanoate metabolism; Styrene degradation; Butanoate metabolism; C5-Branched dibasic acid metabolism; One carbon pool by folate; Methane metabolism; Thiamine metabolism; Riboflavin metabolism; Vitamin B6 metabolism; Nicotinate and nicotinamide metabolism; Pantothenate and CoA biosynthesis; Biotin metabolism; Lipoic acid metabolism; Folate biosynthesis; Atrazine degradation; Porphyrin metabolism; Terpenoid backbone biosynthesis; Limonene degradation; Pinene, camphor and geraniol degradation; Nitrogen metabolism; Sulfur metabolism; Caprolactam degradation; Biosynthesis of various plant secondary metabolites; Biosynthesis of unsaturated fatty acids
